Methionine Metabolism in Escherichia coli 042
Subsystem of Escherichia coli 042 (maitevs/proyecto_redes), a genome-scale metabolic model of Escherichia coli 042. It holds 9 reactions and 12 genes.
The model file names no subsystems; reactions are grouped by the subsystem or pathway that their identifiers have in BiGG, VMH, KEGG or MetaCyc, so a group may be only a fragment of its pathway.

reaction | equation | compartment | EC | gene rule | PMID
Homoserine O-succinyltransferase | L-homoserine + Succinyl-CoA => CoA + O-Succinyl-L-homoserine | cytosol | 2.3.1.46 | 216592_3_4541_peg | -
O-succinylhomoserine lyase (elimination), reversible | H2O + O-Succinyl-L-homoserine <=> 2-Oxobutanoate + H+ + Ammonium + Succinate | cytosol | 2.5.1.48, 4.2.99.9, 4.3.1 | EC042_RS23010 or WP_001389933.1 | -
O-Acetyl-L-homoserine succinate-lyase (adding cysteine) | L-cysteine + O-Acetyl-L-homoserine => Acetate + L-cystathionine | cytosol | 2.5.1.48 | 216592_3_4476_peg | -
Cystathionine b-lyase | L-cystathionine + H2O => L-homocysteine + Ammonium + Pyruvate | cytosol | 4.4.1.8 | 216592_3_1861_12_peg | -
Methionine Synthase | 5-Methyltetrahydrofolate + L-homocysteine => 5,6,7,8-Tetrahydrofolate + L-methionine | cytosol | 2.1.1.13 | 216592_3_4547_peg | -
Methionine Adenosyltransferase | ATP-energy + H2O + L-methionine => S-Adenosyl-L-methionine + phosphate + Diphosphate | cytosol | 2.5.1.6 | EC042_RS16820 | -
Methionine g lyase | H2O + L-methionine => 2-Oxobutanoate + Methanethiol + Ammonium | cytosol | 4.4.1.11 | EC042_RS11070 | -
Cystathionine Beta-Synthase | L-homocysteine + L-serine => L-cystathionine + H2O | cytosol | 4.2.1.22 | 216592_3_2744_5_peg or 216592_3_2752_7_peg | -
S-ribosylhomocysteine cleavage enzyme | S-Ribosyl-L-homocysteine => 4,5-dihydroxy-2,3-pentanedione + L-homocysteine | cytosol | 4.4.1.21 | EC042_RS15430 or WP_001130211.1 | -

Genes: EC042_RS16820, 216592_3_4547_peg, 216592_3_1861_12_peg, 216592_3_4541_peg, 216592_3_4476_peg, EC042_RS23010, WP_001389933.1, 216592_3_2744_5_peg, 216592_3_2752_7_peg, EC042_RS15430, WP_001130211.1, EC042_RS11070